# Metabolic pathways - Bradyrhizobium icense (part 3 of 10)
KEGG pathway bic01100
Organism: Bradyrhizobium icense (Prokaryotes > Bacteria > Alphaproteobacteria > Bradyrhizobium)
Projected from a reference pathway through KEGG orthologs, so not all of it need apply to this organism.

PreQ1 biosynthesis, GTP => 7-Aminomethyl-7-deazaguanine (module M00988, complete in this genome)
Step 5: 7,8-Dihydroneopterin 3'-triphosphate <=> 6-Carboxy-5,6,7,8-tetrahydropterin. 7,8-Dihydroneopterin 3'-triphosphate + H2O <=> 6-Carboxy-5,6,7,8-tetrahydropterin + Acetaldehyde + Triphosphate (R09959, EC 4.1.2.50). Catalysed by 6-pyruvoyltetrahydropterin/6-carboxytetrahydropterin synthase: LMTR13_07265.
Step 6: 6-Carboxy-5,6,7,8-tetrahydropterin <=> 7-Carboxy-7-carbaguanine. 6-Carboxy-5,6,7,8-tetrahydropterin <=> 7-Carboxy-7-carbaguanine + Ammonia (R10002, EC 4.3.99.3). Catalysed by 7-carboxy-7-deazaguanine synthase: LMTR13_07270.
Step 7: 7-Carboxy-7-carbaguanine <=> 7-Cyano-7-carbaguanine. 2 ATP + Ammonia + 7-Carboxy-7-carbaguanine <=> 2 AMP + 2 Diphosphate + 7-Cyano-7-carbaguanine (R09978, EC 6.3.4.20). Catalysed by 7-cyano-7-deazaguanine synthase: LMTR13_20390.
Step 8: 7-Cyano-7-carbaguanine <=> 7-Aminomethyl-7-carbaguanine. 7-Aminomethyl-7-carbaguanine + 2 NADP+ <=> 7-Cyano-7-carbaguanine + 2 NADPH + 2 H+ (R07605, EC 1.7.1.13). Catalysed by 7-cyano-7-deazaguanine reductase: LMTR13_19245.

Shikimate pathway, phosphoenolpyruvate + erythrose-4P => chorismate (module M00022, complete in this genome)
Step 1: Phosphoenolpyruvate + D-Erythrose 4-phosphate <=> 2-Dehydro-3-deoxy-D-arabino-heptonate 7-phosphate. Phosphoenolpyruvate + D-Erythrose 4-phosphate + H2O <=> 2-Dehydro-3-deoxy-D-arabino-heptonate 7-phosphate + Orthophosphate (R01826, EC 2.5.1.54). Catalysed by 3-deoxy-7-phosphoheptulonate synthase: LMTR13_14715, LMTR13_21180.
Step 2: 2-Dehydro-3-deoxy-D-arabino-heptonate 7-phosphate <=> 3-Dehydroquinate. 2-Dehydro-3-deoxy-D-arabino-heptonate 7-phosphate <=> 3-Dehydroquinate + Orthophosphate (R03083, EC 4.2.3.4). Catalysed by 3-dehydroquinate synthase: LMTR13_01705.
Step 3: 3-Dehydroquinate <=> 3-Dehydroshikimate. 3-Dehydroquinate <=> 3-Dehydroshikimate + H2O (R03084, EC 4.2.1.10). Catalysed by 3-dehydroquinate dehydratase II: LMTR13_10645, LMTR13_21570.
Step 4: 3-Dehydroshikimate <=> Shikimate. Shikimate + NADP+ <=> 3-Dehydroshikimate + NADPH + H+ (R02413, EC 1.1.1.25). Catalysed by shikimate dehydrogenase: LMTR13_32800.
Step 5: Shikimate <=> Shikimate 3-phosphate. ATP + Shikimate <=> ADP + Shikimate 3-phosphate (R02412, EC 2.7.1.71). Catalysed by shikimate kinase: LMTR13_01700.
Step 6: Shikimate 3-phosphate <=> 5-O-(1-Carboxyvinyl)-3-phosphoshikimate. Phosphoenolpyruvate + Shikimate 3-phosphate <=> Orthophosphate + 5-O-(1-Carboxyvinyl)-3-phosphoshikimate (R03460, EC 2.5.1.19). Catalysed by 3-phosphoshikimate 1-carboxyvinyltransferase: LMTR13_00525.
Step 7: 5-O-(1-Carboxyvinyl)-3-phosphoshikimate <=> Chorismate. 5-O-(1-Carboxyvinyl)-3-phosphoshikimate <=> Chorismate + Orthophosphate (R01714, EC 4.2.3.5). Catalysed by chorismate synthase: LMTR13_30395.

NAD biosynthesis, aspartate => quinolinate => NAD (module M00115, complete in this genome)
Step 1: L-Aspartate <=> Iminoaspartate. L-Aspartate + Oxygen <=> Iminoaspartate + Hydrogen peroxide (R00481, EC 1.4.3.16). Catalysed by L-aspartate oxidase: LMTR13_18520. Alternatively: L-Aspartate + NAD+ <=> Iminoaspartate + NADH + H+ (R07410, EC 1.4.1.21). Catalysed by aspartate dehydrogenase: LMTR13_01995. Alternatively: L-Aspartate + NADP+ <=> Iminoaspartate + NADPH + H+ (R07407, EC 1.4.1.21). Catalysed by aspartate dehydrogenase: LMTR13_01995.
Step 2: Iminoaspartate <=> Quinolinate. Quinolinate + 2 H2O + Orthophosphate <=> Iminoaspartate + Glycerone phosphate (R04292, EC 2.5.1.72). Catalysed by quinolinate synthase: LMTR13_18525.
Step 3: Quinolinate <=> Nicotinate D-ribonucleotide. Nicotinate D-ribonucleotide + Diphosphate + CO2 <=> Quinolinate + 5-Phospho-alpha-D-ribose 1-diphosphate (R03348, EC 2.4.2.19). Catalysed by nicotinate-nucleotide pyrophosphorylase (carboxylating): LMTR13_18515.
Step 4: Nicotinate D-ribonucleotide <=> Deamino-NAD+. ATP + Nicotinate D-ribonucleotide <=> Diphosphate + Deamino-NAD+ (R03005, EC 2.7.7.18). Catalysed by nicotinate-nucleotide adenylyltransferase: LMTR13_37535.
Step 5: Deamino-NAD+ <=> NAD+. ATP + Deamino-NAD+ + Ammonia <=> AMP + Diphosphate + NAD+ (R00189, EC 6.3.1.5). Catalysed by NAD+ synthase: LMTR13_14725.

UDP-MurNAc biosynthesis, Fru-6P => UDP-MurNAc (module M00995, complete in this genome)
Step 1: D-Fructose 6-phosphate <=> D-Glucosamine 6-phosphate. L-Glutamine + D-Fructose 6-phosphate <=> L-Glutamate + D-Glucosamine 6-phosphate (R00768, EC 2.6.1.16). Catalysed by glutamine---fructose-6-phosphate transaminase (isomerizing): LMTR13_06370, LMTR13_19875, LMTR13_23790, LMTR13_24735.
Step 2: D-Glucosamine 6-phosphate <=> alpha-D-Glucosamine 1-phosphate. alpha-D-Glucosamine 1-phosphate <=> D-Glucosamine 6-phosphate (R02060, EC 5.4.2.10). Catalysed by phosphoglucosamine mutase: LMTR13_32775.
Step 3: alpha-D-Glucosamine 1-phosphate <=> N-Acetyl-alpha-D-glucosamine 1-phosphate. Acetyl-CoA + alpha-D-Glucosamine 1-phosphate <=> CoA + N-Acetyl-alpha-D-glucosamine 1-phosphate (R05332, EC 2.3.1.157). Catalysed by bifunctional UDP-N-acetylglucosamine pyrophosphorylase / glucosamine-1-phosphate N-acetyltransferase: LMTR13_19825.
Step 4: N-Acetyl-alpha-D-glucosamine 1-phosphate <=> UDP-N-acetyl-alpha-D-glucosamine. UTP + N-Acetyl-alpha-D-glucosamine 1-phosphate <=> Diphosphate + UDP-N-acetyl-alpha-D-glucosamine (R00416, EC 2.7.7.23). Catalysed by bifunctional UDP-N-acetylglucosamine pyrophosphorylase / glucosamine-1-phosphate N-acetyltransferase: LMTR13_19825.
Step 5: UDP-N-acetyl-alpha-D-glucosamine <=> UDP-N-acetyl-3-(1-carboxyvinyl)-D-glucosamine. Phosphoenolpyruvate + UDP-N-acetyl-alpha-D-glucosamine <=> UDP-N-acetyl-3-(1-carboxyvinyl)-D-glucosamine + Orthophosphate (R00660, EC 2.5.1.7). Catalysed by UDP-N-acetylglucosamine 1-carboxyvinyltransferase: LMTR13_00965, LMTR13_03115.
Step 6: UDP-N-acetyl-3-(1-carboxyvinyl)-D-glucosamine <=> UDP-N-acetylmuramate. UDP-N-acetylmuramate + NAD+ <=> UDP-N-acetyl-3-(1-carboxyvinyl)-D-glucosamine + NADH + H+ (R03191, EC 1.3.1.98). Catalysed by UDP-N-acetylmuramate dehydrogenase: LMTR13_31520. Alternatively: UDP-N-acetylmuramate + NADP+ <=> UDP-N-acetyl-3-(1-carboxyvinyl)-D-glucosamine + NADPH + H+ (R03192, EC 1.3.1.98). Catalysed by UDP-N-acetylmuramate dehydrogenase: LMTR13_31520.

Tryptophan biosynthesis, chorismate => tryptophan (module M00023, complete in this genome)
Step 1: Chorismate <=> Anthranilate. Chorismate + Ammonia <=> Anthranilate + Pyruvate + H2O (R00985, EC 4.1.3.27). Catalysed by anthranilate synthase component II: LMTR13_26195; anthranilate synthase: LMTR13_07305. Alternatively: Chorismate + L-Glutamine <=> Anthranilate + Pyruvate + L-Glutamate (R00986, EC 4.1.3.27). Catalysed by anthranilate synthase component II: LMTR13_26195; anthranilate synthase: LMTR13_07305.
Step 2: Anthranilate <=> N-(5-Phospho-D-ribosyl)anthranilate. N-(5-Phospho-D-ribosyl)anthranilate + Diphosphate <=> Anthranilate + 5-Phospho-alpha-D-ribose 1-diphosphate (R01073, EC 2.4.2.18). Catalysed by anthranilate phosphoribosyltransferase: LMTR13_19190, LMTR13_24415.
Step 3: N-(5-Phospho-D-ribosyl)anthranilate <=> 1-(2-Carboxyphenylamino)-1-deoxy-D-ribulose 5-phosphate (R03509, EC 5.3.1.24). Catalysed by phosphoribosylanthranilate isomerase: LMTR13_00560.
Step 4: 1-(2-Carboxyphenylamino)-1-deoxy-D-ribulose 5-phosphate <=> Indoleglycerol phosphate. 1-(2-Carboxyphenylamino)-1-deoxy-D-ribulose 5-phosphate <=> Indoleglycerol phosphate + CO2 + H2O (R03508, EC 4.1.1.48). Catalysed by indole-3-glycerol phosphate synthase: LMTR13_19185, LMTR13_24420.
Step 5: Indoleglycerol phosphate <=> L-Tryptophan. L-Serine + Indoleglycerol phosphate <=> L-Tryptophan + D-Glyceraldehyde 3-phosphate + H2O (R02722, EC 4.2.1.20). Catalysed by tryptophan synthase alpha chain: LMTR13_00570; tryptophan synthase beta chain: LMTR13_00565.

Ornithine biosynthesis, glutamate => ornithine (module M00028, complete in this genome)
Step 1: L-Glutamate <=> N-Acetyl-L-glutamate. Acetyl-CoA + L-Glutamate <=> CoA + N-Acetyl-L-glutamate (R00259, EC 2.3.1.1). Catalysed by glutamate N-acetyltransferase / amino-acid N-acetyltransferase: LMTR13_01625.
Step 2: N-Acetyl-L-glutamate <=> N-Acetyl-L-glutamate 5-phosphate. ATP + N-Acetyl-L-glutamate <=> ADP + N-Acetyl-L-glutamate 5-phosphate (R02649, EC 2.7.2.8). Catalysed by acetylglutamate kinase: LMTR13_02575.
Step 3: N-Acetyl-L-glutamate 5-phosphate <=> N-Acetyl-L-glutamate 5-semialdehyde. N-Acetyl-L-glutamate 5-semialdehyde + Orthophosphate + NADP+ <=> N-Acetyl-L-glutamate 5-phosphate + NADPH + H+ (R03443, EC 1.2.1.38). Catalysed by N-acetyl-gamma-glutamyl-phosphate reductase: LMTR13_21305.
Step 4: N-Acetyl-L-glutamate 5-semialdehyde <=> N-Acetylornithine. N-Acetylornithine + 2-Oxoglutarate <=> N-Acetyl-L-glutamate 5-semialdehyde + L-Glutamate (R02283, EC 2.6.1.11). Catalysed by acetylornithine/N-succinyldiaminopimelate aminotransferase: LMTR13_19955, LMTR13_36230.
Step 5: N-Acetylornithine <=> L-Ornithine. N-Acetylornithine + H2O <=> Acetate + L-Ornithine (R00669, EC 3.5.1.16). Catalysed by acetylornithine deacetylase: LMTR13_13995, LMTR13_22160. Alternatively: N-Acetylornithine + L-Glutamate <=> L-Ornithine + N-Acetyl-L-glutamate (R02282, EC 2.3.1.35). Catalysed by glutamate N-acetyltransferase / amino-acid N-acetyltransferase: LMTR13_01625.

Glyoxylate cycle (module M00012, complete in this genome)
Step 1: Acetyl-CoA + Oxaloacetate <=> Citrate. Reaction R00351 (LMTR13_19065), as in step 1 of module M00009.
Step 2: Citrate <=> cis-Aconitate. Reaction R01325 (LMTR13_37720), as in step 2 of module M00009.
Step 3: cis-Aconitate <=> Isocitrate. Reaction R01900 (LMTR13_37720), as in step 2 of module M00009.
Step 4: Isocitrate <=> Glyoxylate. Isocitrate <=> Succinate + Glyoxylate (R00479, EC 4.1.3.1). Catalysed by isocitrate/methylisocitrate lyase: LMTR13_07145.
Step 5: Acetyl-CoA + Glyoxylate <=> (S)-Malate. (S)-Malate + CoA <=> Acetyl-CoA + H2O + Glyoxylate (R00472, EC 2.3.3.9). Catalysed by malate synthase: LMTR13_03570.
Step 6: (S)-Malate <=> Oxaloacetate. Reaction R00342 (LMTR13_37670), as in step 10 of module M00009.

Threonine biosynthesis, aspartate => homoserine => threonine (module M00018, complete in this genome)
Step 1: L-Aspartate <=> 4-Phospho-L-aspartate. Reaction R00480 (LMTR13_01575, LMTR13_06390), as in step 1 of module M00016.
Step 2: 4-Phospho-L-aspartate <=> L-Aspartate 4-semialdehyde. Reaction R02291 (LMTR13_19680, LMTR13_37915), as in step 2 of module M00016.
Step 3: L-Aspartate 4-semialdehyde <=> L-Homoserine. L-Homoserine + NAD+ <=> L-Aspartate 4-semialdehyde + NADH + H+ (R01773, EC 1.1.1.3). Catalysed by homoserine dehydrogenase: LMTR13_21275. Alternatively: L-Homoserine + NADP+ <=> L-Aspartate 4-semialdehyde + NADPH + H+ (R01775, EC 1.1.1.3). Catalysed by homoserine dehydrogenase: LMTR13_21275.
Step 4: L-Homoserine <=> O-Phospho-L-homoserine. ATP + L-Homoserine <=> ADP + O-Phospho-L-homoserine (R01771, EC 2.7.1.39). Catalysed by homoserine kinase type II: LMTR13_03505.
Step 5: O-Phospho-L-homoserine <=> L-Threonine. O-Phospho-L-homoserine + H2O <=> L-Threonine + Orthophosphate (R01466, EC 4.2.3.1). Catalysed by threonine synthase: LMTR13_02935, LMTR13_19305.

Pyrimidine deoxyribonucleotide biosynthesis, UDP => dTTP (module M00938, complete in this genome)
Step 1: UDP <=> dUDP. Reaction R02018 (LMTR13_04150, LMTR13_21785, LMTR13_04155), as in step 7 of module M00053.
Step 2: dUDP <=> dUTP. Reaction R02331 (LMTR13_22485), as in step 8 of module M00053.
Step 3: dUTP <=> dUMP. dUTP + H2O <=> dUMP + Diphosphate (R02100, EC 3.6.1.23). Catalysed by dUTP diphosphatase: LMTR13_00655.
Step 4: dUMP <=> dTMP. dUMP + 5,10-Methylenetetrahydrofolate <=> Dihydrofolate + dTMP (R02101, EC 2.1.1.45). Catalysed by thymidylate synthase: LMTR13_31210.
Step 5: dTMP <=> dTDP. ATP + dTMP <=> ADP + dTDP (R02094, EC 2.7.4.9). Catalysed by dTMP kinase: LMTR13_20310.
Step 6: dTDP <=> dTTP. ATP + dTDP <=> ADP + dTTP (R02093, EC 2.7.4.6). Catalysed by nucleoside-diphosphate kinase: LMTR13_22485.

Adenine ribonucleotide degradation, AMP => Urate (module M00958, complete in this genome)
Step 1: AMP <=> IMP. Reaction R00181. No gene is listed for this step.
Step 2: IMP <=> Inosine. IMP + H2O <=> Inosine + Orthophosphate (R01126, EC 3.1.3.5). Catalysed by 5'-nucleotidase: LMTR13_30340; 5'/3'-nucleotidase: LMTR13_19445.
Step 3: From the substrate of step 1: AMP <=> Adenosine. AMP + H2O <=> Adenosine + Orthophosphate (R00183, EC 3.1.3.5). Catalysed by 5'-nucleotidase: LMTR13_30340; 5'/3'-nucleotidase: LMTR13_19445.
Step 4: Adenosine <=> Inosine. Adenosine + H2O <=> Inosine + Ammonia (R01560, EC 3.5.4.4). Catalysed by purine-nucleoside/S-methyl-5'-thioadenosine phosphorylase / adenosine deaminase: LMTR13_33030.
Step 5: Inosine <=> Hypoxanthine. Inosine + Orthophosphate <=> Hypoxanthine + alpha-D-Ribose 1-phosphate (R01863, EC 2.4.2.1). Catalysed by purine-nucleoside/S-methyl-5'-thioadenosine phosphorylase / adenosine deaminase: LMTR13_33030.
Step 6: Hypoxanthine <=> Xanthine. Hypoxanthine + NAD+ + H2O <=> Xanthine + NADH + H+ (R01768, EC 1.17.1.4). Catalysed by xanthine dehydrogenase YagR molybdenum-binding subunit: LMTR13_02925, LMTR13_03885, LMTR13_20530; xanthine dehydrogenase YagS FAD-binding subunit: LMTR13_02920, LMTR13_03890, LMTR13_20535, LMTR13_31680; xanthine dehydrogenase YagT iron-sulfur-binding subunit: LMTR13_02915, LMTR13_03895, LMTR13_20540.
Step 7: Xanthine <=> Urate. Xanthine + NAD+ + H2O <=> Urate + NADH + H+ (R02103, EC 1.17.1.4). Catalysed by xanthine dehydrogenase YagR molybdenum-binding subunit: LMTR13_02925, LMTR13_03885, LMTR13_20530; xanthine dehydrogenase YagS FAD-binding subunit: LMTR13_02920, LMTR13_03890, LMTR13_20535, LMTR13_31680; xanthine dehydrogenase YagT iron-sulfur-binding subunit: LMTR13_02915, LMTR13_03895, LMTR13_20540.

Guanine ribonucleotide biosynthesis, IMP => GDP,GTP (module M00050, complete in this genome)
Step 1: IMP <=> Xanthosine 5'-phosphate. IMP + NAD+ + H2O <=> Xanthosine 5'-phosphate + NADH + H+ (R01130, EC 1.1.1.205). Catalysed by IMP dehydrogenase: LMTR13_23225.
Step 2: Xanthosine 5'-phosphate <=> GMP. ATP + Xanthosine 5'-phosphate + Ammonia <=> AMP + Diphosphate + GMP (R01230, EC 6.3.5.2). Catalysed by GMP synthase (glutamine-hydrolysing): LMTR13_23170, LMTR13_38195. Alternatively: ATP + Xanthosine 5'-phosphate + L-Glutamine + H2O <=> AMP + Diphosphate + GMP + L-Glutamate (R01231, EC 6.3.5.2). Catalysed by GMP synthase (glutamine-hydrolysing): LMTR13_23170, LMTR13_38195.
Step 3: GMP <=> GDP. ATP + GMP <=> ADP + GDP (R00332, EC 2.7.4.8). Catalysed by guanylate kinase: LMTR13_22660.
Step 4: GDP <=> GTP. ATP + GDP <=> ADP + GTP (R00330, EC 2.7.4.6). Catalysed by nucleoside-diphosphate kinase: LMTR13_22485.

Pyrimidine ribonucleotide biosynthesis, UMP => UDP/UTP,CDP/CTP (module M00052, complete in this genome)
Step 1: UMP <=> UDP. ATP + UMP <=> ADP + UDP (R00158, EC 2.7.4.22). Catalysed by uridylate kinase: LMTR13_18995.
Step 2: UDP <=> UTP. ATP + UDP <=> ADP + UTP (R00156, EC 2.7.4.6). Catalysed by nucleoside-diphosphate kinase: LMTR13_22485.
Step 3: UTP <=> CTP. ATP + UTP + Ammonia <=> ADP + Orthophosphate + CTP (R00571, EC 6.3.4.2). Catalysed by CTP synthase: LMTR13_19225. Alternatively: ATP + UTP + L-Glutamine + H2O <=> ADP + Orthophosphate + CTP + L-Glutamate (R00573, EC 6.3.4.2). Catalysed by CTP synthase: LMTR13_19225.
Step 4: CTP <=> CDP. ATP + CDP <=> ADP + CTP (R00570, EC 2.7.4.6). Catalysed by nucleoside-diphosphate kinase: LMTR13_22485.

Pantothenate biosynthesis, valine/L-aspartate => pantothenate (module M00119, complete in this genome)
Step 1: L-Valine <=> 3-Methyl-2-oxobutanoic acid. Reaction R01214 (LMTR13_33090, LMTR13_33095), as in step 5 of module M00019.
Step 2: 3-Methyl-2-oxobutanoic acid <=> 2-Dehydropantoate. 5,10-Methylenetetrahydrofolate + 3-Methyl-2-oxobutanoic acid + H2O <=> Tetrahydrofolate + 2-Dehydropantoate (R01226, EC 2.1.2.11). Catalysed by 3-methyl-2-oxobutanoate hydroxymethyltransferase: LMTR13_07905, LMTR13_22875.
Step 3: 2-Dehydropantoate <=> (R)-Pantoate. (R)-Pantoate + NADP+ <=> 2-Dehydropantoate + NADPH + H+ (R02472, EC 1.1.1.169). Catalysed by 2-dehydropantoate 2-reductase: LMTR13_01905, LMTR13_01985, LMTR13_13110, LMTR13_21900, LMTR13_38385.
Step 4: New starting compound: L-Aspartate <=> beta-Alanine. L-Aspartate <=> beta-Alanine + CO2 (R00489, EC 4.1.1.11). Catalysed by aspartate 1-decarboxylase: LMTR13_27350.
Step 5: (R)-Pantoate + beta-Alanine <=> Pantothenate. ATP + (R)-Pantoate + beta-Alanine <=> AMP + Diphosphate + Pantothenate (R02473, EC 6.3.2.1). Catalysed by pantoate--beta-alanine ligase: LMTR13_17710.

Coenzyme A biosynthesis, pantothenate => CoA (module M00120, complete in this genome)
Step 1: Pantothenate <=> D-4'-Phosphopantothenate. ATP + Pantothenate <=> ADP + D-4'-Phosphopantothenate (R03018, EC 2.7.1.33). Catalysed by type I pantothenate kinase: LMTR13_00095.
Step 2: D-4'-Phosphopantothenate <=> (R)-4'-Phosphopantothenoyl-L-cysteine. CTP + D-4'-Phosphopantothenate + L-Cysteine <=> CMP + Diphosphate + (R)-4'-Phosphopantothenoyl-L-cysteine (R04231, EC 6.3.2.5). Catalysed by phosphopantothenoylcysteine decarboxylase / phosphopantothenate---cysteine ligase: LMTR13_00660.
Step 3: (R)-4'-Phosphopantothenoyl-L-cysteine <=> Pantetheine 4'-phosphate. (R)-4'-Phosphopantothenoyl-L-cysteine <=> Pantetheine 4'-phosphate + CO2 (R03269, EC 4.1.1.36). Catalysed by phosphopantothenoylcysteine decarboxylase / phosphopantothenate---cysteine ligase: LMTR13_00660.
Step 4: Pantetheine 4'-phosphate <=> Dephospho-CoA. ATP + Pantetheine 4'-phosphate <=> Diphosphate + Dephospho-CoA (R03035, EC 2.7.7.3). Catalysed by pantetheine-phosphate adenylyltransferase: LMTR13_19645.
Step 5: Dephospho-CoA <=> CoA. ATP + Dephospho-CoA <=> ADP + CoA (R00130, EC 2.7.1.24). Catalysed by dephospho-CoA kinase: LMTR13_00015.

Biotin biosynthesis, pimeloyl-ACP/CoA => biotin (module M00123, complete in this genome)
Step 1: Pimeloyl-[acyl-carrier protein] <=> 8-Amino-7-oxononanoate. Pimeloyl-[acyl-carrier protein] + L-Alanine <=> 8-Amino-7-oxononanoate + Acyl-carrier protein + CO2 (R10124, EC 2.3.1.47). Catalysed by 8-amino-7-oxononanoate synthase: LMTR13_27345.
Step 2: New starting compound: Pimeloyl-CoA <=> 8-Amino-7-oxononanoate. Pimeloyl-CoA + L-Alanine <=> 8-Amino-7-oxononanoate + CoA + CO2 (R03210, EC 2.3.1.47). Catalysed by 8-amino-7-oxononanoate synthase: LMTR13_27345.
Step 3: 8-Amino-7-oxononanoate <=> 7,8-Diaminononanoate. S-Adenosyl-L-methionine + 8-Amino-7-oxononanoate <=> S-Adenosyl-4-methylthio-2-oxobutanoate + 7,8-Diaminononanoate (R03231, EC 2.6.1.62). Catalysed by adenosylmethionine---8-amino-7-oxononanoate aminotransferase: LMTR13_27335.
Step 4: 7,8-Diaminononanoate <=> Dethiobiotin. ATP + 7,8-Diaminononanoate + CO2 <=> ADP + Orthophosphate + Dethiobiotin (R03182, EC 6.3.3.3). Catalysed by dethiobiotin synthetase: LMTR13_27340.
Step 5: Dethiobiotin <=> Biotin. Dethiobiotin + Sulfur donor + 2 S-Adenosyl-L-methionine + 2 e- + 2 H+ <=> Biotin + 2 L-Methionine + 2 5'-Deoxyadenosine (R01078, EC 2.8.1.6). Catalysed by biotin synthase: LMTR13_27355.

Adenine ribonucleotide biosynthesis, IMP => ADP,ATP (module M00049, complete in this genome)
Step 1: IMP <=> N6-(1,2-Dicarboxyethyl)-AMP. GTP + IMP + L-Aspartate <=> GDP + Orthophosphate + N6-(1,2-Dicarboxyethyl)-AMP (R01135, EC 6.3.4.4). Catalysed by adenylosuccinate synthase: LMTR13_32530.
Step 2: N6-(1,2-Dicarboxyethyl)-AMP <=> AMP. N6-(1,2-Dicarboxyethyl)-AMP <=> Fumarate + AMP (R01083, EC 4.3.2.2). Catalysed by adenylosuccinate lyase: LMTR13_15585.
Step 3: AMP <=> ADP. ATP + AMP <=> 2 ADP (R00127, EC 2.7.4.3). Catalysed by adenylate kinase: LMTR13_16850.
Step 4: ADP <=> ATP. ATP + NDP <=> ADP + Nucleoside triphosphate (R00331, EC 2.7.4.6). Catalysed by nucleoside-diphosphate kinase: LMTR13_22485.

Assimilatory sulfate reduction, sulfate => H2S (module M00176, complete in this genome)
Step 1: Sulfate <=> Adenylyl sulfate. ATP + Sulfate <=> Diphosphate + Adenylyl sulfate (R00529, EC 2.7.7.4). Catalysed by bifunctional enzyme CysN/CysC: LMTR13_03575, LMTR13_23820; sulfate adenylyltransferase subunit 2: LMTR13_03580, LMTR13_23825.
Step 2: Adenylyl sulfate <=> 3'-Phosphoadenylyl sulfate. ATP + Adenylyl sulfate <=> ADP + 3'-Phosphoadenylyl sulfate (R00509, EC 2.7.1.25). Catalysed by bifunctional enzyme CysN/CysC: LMTR13_03575, LMTR13_23820.
Step 3: 3'-Phosphoadenylyl sulfate <=> Sulfite. Thioredoxin + 3'-Phosphoadenylyl sulfate <=> Thioredoxin disulfide + Sulfite + Adenosine 3',5'-bisphosphate (R02021, EC 1.8.4.8). Catalysed by phosphoadenosine phosphosulfate reductase: LMTR13_03605.
Step 4: Sulfite <=> Hydrogen sulfide. Hydrogen sulfide + 3 NADP+ + 3 H2O <=> Sulfite + 3 NADPH + 3 H+ (R00858, EC 1.8.1.2). Catalysed by sulfite reductase (NADPH) flavoprotein alpha-component: LMTR13_19980; sulfite reductase (NADPH) hemoprotein beta-component: LMTR13_03595.

Glycine cleavage system (module M00621, complete in this genome)
Step 1: Glycine + Lipoylprotein <=> [Protein]-S8-aminomethyldihydrolipoyllysine + CO2 (R03425, EC 1.4.4.2). Catalysed by glycine cleavage system P protein (glycine dehydrogenase): LMTR13_15295.
Step 2: [Protein]-S8-aminomethyldihydrolipoyllysine + Tetrahydrofolate <=> Dihydrolipoylprotein + 5,10-Methylenetetrahydrofolate + Ammonia (R04125, EC 2.1.2.10). Catalysed by glycine cleavage system T protein (aminomethyltransferase): gcvT (LMTR13_15305).
Step 3: Dihydrolipoylprotein <=> Lipoylprotein. Dihydrolipoylprotein + NAD+ <=> Lipoylprotein + NADH + H+ (R03815, EC 1.8.1.4). Catalysed by dihydrolipoyl dehydrogenase: LMTR13_08165, LMTR13_13855, LMTR13_19300, LMTR13_37635.
Step 4: From the substrate of step 2: Glycine + Tetrahydrofolate <=> Ammonia + 5,10-Methylenetetrahydrofolate. Glycine + Tetrahydrofolate + NAD+ <=> 5,10-Methylenetetrahydrofolate + Ammonia + CO2 + NADH + H+ (R01221, EC 1.4.1.27). Catalysed by glycine cleavage system P protein (glycine dehydrogenase): LMTR13_15295; dihydrolipoyl dehydrogenase: LMTR13_08165, LMTR13_13855, LMTR13_19300, LMTR13_37635; glycine cleavage system T protein (aminomethyltransferase): gcvT; glycine cleavage system H protein: LMTR13_15300.

Assimilatory nitrate reduction, nitrate => ammonia (module M00531, complete in this genome)
Step 1: Nitrate <=> Nitrite. Nitrite + Acceptor + H2O <=> Nitrate + Reduced acceptor (R00798, EC 1.7.99.-). Catalysed by assimilatory nitrate reductase catalytic subunit: LMTR13_32180; nitrate reductase (cytochrome): LMTR13_00120; nitrate reductase (cytochrome), electron transfer subunit: LMTR13_00115.
Step 2: Nitrite <=> Ammonia. Ammonia + 2 H2O + 6 Oxidized ferredoxin <=> Nitrite + 6 Reduced ferredoxin + 6 H+ (R00790, EC 1.7.7.1). Catalysed by ferredoxin-nitrite reductase: nirA (LMTR13_19975). Alternatively: Ammonia + 3 NAD+ + 2 H2O <=> Nitrite + 3 NADH + 3 H+ (R00787, EC 1.7.1.4). Catalysed by nitrite reductase [NAD(P)H] small subunit: LMTR13_32185; nitrite reductase [NAD(P)H] large subunit: LMTR13_29165, LMTR13_32190. Alternatively: Ammonia + 3 NADP+ + 2 H2O <=> Nitrite + 3 NADPH + 3 H+ (R00789, EC 1.7.1.4). Catalysed by nitrite reductase [NAD(P)H] small subunit: LMTR13_32185; nitrite reductase [NAD(P)H] large subunit: LMTR13_29165, LMTR13_32190.

Leucine biosynthesis, 2-oxoisovalerate => 2-oxoisocaproate (module M00432, complete in this genome)
Step 1: 3-Methyl-2-oxobutanoic acid + Acetyl-CoA <=> alpha-Isopropylmalate. alpha-Isopropylmalate + CoA <=> Acetyl-CoA + 3-Methyl-2-oxobutanoic acid + H2O (R01213, EC 2.3.3.13). Catalysed by 2-isopropylmalate synthase: LMTR13_14780, LMTR13_31010.
Step 2: alpha-Isopropylmalate => (2R,3S)-3-Isopropylmalate. alpha-Isopropylmalate <=> 2-Isopropylmaleate + H2O (R03968, EC 4.2.1.33). Catalysed by 3-isopropylmalate/(R)-2-methylmalate dehydratase large subunit: LMTR13_37850; 3-isopropylmalate/(R)-2-methylmalate dehydratase small subunit: LMTR13_37885. Then: (2R,3S)-3-Isopropylmalate <=> 2-Isopropylmaleate + H2O (R04001, EC 4.2.1.33). Catalysed by 3-isopropylmalate/(R)-2-methylmalate dehydratase large subunit: LMTR13_37850; 3-isopropylmalate/(R)-2-methylmalate dehydratase small subunit: LMTR13_37885.
Step 3: (2R,3S)-3-Isopropylmalate <=> 4-Methyl-2-oxopentanoate. (2R,3S)-3-Isopropylmalate + NAD+ <=> (2S)-2-Isopropyl-3-oxosuccinate + NADH + H+ (R04426, EC 1.1.1.85). Catalysed by 3-isopropylmalate dehydrogenase: LMTR13_29230, LMTR13_37930. Then: 4-Methyl-2-oxopentanoate + CO2 <=> (2S)-2-Isopropyl-3-oxosuccinate (R01652). Non-enzymatic.

Fatty acid biosynthesis, initiation (module M00082, complete in this genome)
Step 1: Acetyl-CoA <=> Malonyl-CoA. ATP + Acetyl-CoA + HCO3- <=> ADP + Orthophosphate + Malonyl-CoA (R00742, EC 6.4.1.2). Catalysed by acetyl-CoA carboxylase, biotin carboxylase subunit: LMTR13_21580; acetyl-CoA carboxylase carboxyl transferase subunit alpha: LMTR13_01685; acetyl-CoA carboxylase carboxyl transferase subunit beta: LMTR13_00575; acetyl-CoA carboxylase biotin carboxyl carrier protein: LMTR13_21575; acetyl-CoA/propionyl-CoA/long-chain acyl-CoA carboxylase, biotin carboxylase, biotin carboxyl carrier protein: LMTR13_24375.
Step 2: Malonyl-CoA <=> Malonyl-[acyl-carrier protein]. Malonyl-CoA + Acyl-carrier protein <=> CoA + Malonyl-[acyl-carrier protein] (R01626, EC 2.3.1.39). Catalysed by [acyl-carrier-protein] S-malonyltransferase: LMTR13_22690.
Step 3: From the substrate of step 1: Acetyl-CoA <=> Acetyl-[acyl-carrier protein]. Reaction R01624. No gene is listed for this step.
Step 4: Acetyl-[acyl-carrier protein] + Malonyl-[acyl-carrier protein] <=> Acetoacetyl-[acp]. Reaction R04355 (LMTR13_00730, LMTR13_15020, LMTR13_15025, LMTR13_22675, LMTR13_30265), as in step 1 of module M00083.
  Alternative to steps 3-4: Acetyl-CoA + Malonyl-[acyl-carrier protein] <=> Acetoacetyl-[acp]. Acetyl-CoA + Malonyl-[acyl-carrier protein] <=> Acetoacetyl-[acp] + CoA + CO2 (R10707, EC 2.3.1.180). Catalysed by 3-oxoacyl-[acyl-carrier-protein] synthase III: LMTR13_18385.

Serine biosynthesis, glycerate-3P => serine (module M00020, complete in this genome)
Step 1: 3-Phospho-D-glycerate <=> 3-Phosphonooxypyruvate. 3-Phospho-D-glycerate + NAD+ <=> 3-Phosphonooxypyruvate + NADH + H+ (R01513, EC 1.1.1.95). Catalysed by D-3-phosphoglycerate dehydrogenase / 2-oxoglutarate reductase: LMTR13_13165, LMTR13_17455, LMTR13_20035, LMTR13_28720, LMTR13_31320, LMTR13_32635, LMTR13_32735.
Step 2: 3-Phosphonooxypyruvate <=> O-Phospho-L-serine. O-Phospho-L-serine + 2-Oxoglutarate <=> 3-Phosphonooxypyruvate + L-Glutamate (R04173, EC 2.6.1.52). Catalysed by phosphoserine aminotransferase: LMTR13_32740.
Step 3: O-Phospho-L-serine <=> L-Serine. O-Phospho-L-serine + H2O <=> L-Serine + Orthophosphate (R00582, EC 3.1.3.3). Catalysed by phosphoserine phosphatase: LMTR13_31175.

Proline biosynthesis, glutamate => proline (module M00015, complete in this genome)
Step 1: L-Glutamate <=> L-Glutamyl 5-phosphate. ATP + L-Glutamate <=> ADP + L-Glutamyl 5-phosphate (R00239, EC 2.7.2.11). Catalysed by glutamate 5-kinase: LMTR13_37525.
Step 2: L-Glutamyl 5-phosphate <=> L-Glutamate 5-semialdehyde. L-Glutamate 5-semialdehyde + Orthophosphate + NADP+ <=> L-Glutamyl 5-phosphate + NADPH + H+ (R03313, EC 1.2.1.41). Catalysed by glutamate-5-semialdehyde dehydrogenase: LMTR13_37530.
Step 3: L-Glutamate 5-semialdehyde <=> (S)-1-Pyrroline-5-carboxylate. L-Glutamate 5-semialdehyde <=> (S)-1-Pyrroline-5-carboxylate + H2O (R03314). Non-enzymatic.
Step 4: (S)-1-Pyrroline-5-carboxylate <=> L-Proline. L-Proline + NADP+ <=> (S)-1-Pyrroline-5-carboxylate + NADPH + H+ (R01251, EC 1.5.1.2). Catalysed by pyrroline-5-carboxylate reductase: LMTR13_33070.

Propanoyl-CoA metabolism, propanoyl-CoA => succinyl-CoA (module M00741, complete in this genome)
Step 1: Propanoyl-CoA <=> (S)-Methylmalonyl-CoA. ATP + Propanoyl-CoA + HCO3- <=> ADP + Orthophosphate + (S)-Methylmalonyl-CoA (R01859, EC 6.4.1.3). Catalysed by propionyl-CoA carboxylase alpha subunit: LMTR13_17360; propionyl-CoA carboxylase beta subunit: LMTR13_16985; acetyl-CoA/propionyl-CoA/long-chain acyl-CoA carboxylase, biotin carboxylase, biotin carboxyl carrier protein: LMTR13_24375.
Step 2: (S)-Methylmalonyl-CoA <=> (R)-Methylmalonyl-CoA. (R)-Methylmalonyl-CoA <=> (S)-Methylmalonyl-CoA (R02765, EC 5.1.99.1). Catalysed by methylmalonyl-CoA/ethylmalonyl-CoA epimerase: LMTR13_18815.
Step 3: (R)-Methylmalonyl-CoA <=> Succinyl-CoA (R00833, EC 5.4.99.2). Catalysed by methylmalonyl-CoA mutase: LMTR13_11570, LMTR13_11580.

UDP-Glc biosynthesis, Glc => UDP-Glc (module M00549, complete in this genome)
Step 1: alpha-D-Glucose <=> alpha-D-Glucose 6-phosphate. Reaction R02189 (LMTR13_21870), as in step 1 of module M00001.
Step 2: alpha-D-Glucose 6-phosphate <=> D-Glucose 1-phosphate. D-Glucose 1-phosphate <=> alpha-D-Glucose 6-phosphate (R00959, EC 5.4.2.2). Catalysed by phosphoglucomutase: LMTR13_05420; phosphomannomutase / phosphoglucomutase: LMTR13_02475.
Step 3: D-Glucose 1-phosphate <=> UDP-glucose. UTP + D-Glucose 1-phosphate <=> Diphosphate + UDP-glucose (R00289, EC 2.7.7.9). Catalysed by UTP--glucose-1-phosphate uridylyltransferase: LMTR13_03730.

Pyruvate oxidation, pyruvate => acetyl-CoA (module M00307, complete in this genome)
Step 1: Pyruvate + Thiamin diphosphate => 2-(alpha-Hydroxyethyl)thiamine diphosphate. Pyruvate + Thiamin diphosphate <=> 2-(alpha-Hydroxyethyl)thiamine diphosphate + CO2 (R00014, EC 1.2.4.1, 2.2.1.6). Catalysed by pyruvate dehydrogenase E1 component subunit alpha: LMTR13_19280; pyruvate dehydrogenase E1 component subunit beta: LMTR13_19285; pyruvate dehydrogenase E1 component: LMTR13_13845, LMTR13_29065; acetolactate synthase I/II/III large subunit: LMTR13_04900, LMTR13_05685, LMTR13_20500, LMTR13_28465, LMTR13_30600, LMTR13_31165; acetolactate synthase I/III small subunit: LMTR13_31155.
Step 2: 2-(alpha-Hydroxyethyl)thiamine diphosphate + Enzyme N6-(lipoyl)lysine <=> [Dihydrolipoyllysine-residue acetyltransferase] S-acetyldihydrolipoyllysine + Thiamin diphosphate (R03270, EC 1.2.4.1). Catalysed by pyruvate dehydrogenase E1 component subunit alpha: LMTR13_19280; pyruvate dehydrogenase E1 component subunit beta: LMTR13_19285; pyruvate dehydrogenase E1 component: LMTR13_13845, LMTR13_29065.
Step 3: [Dihydrolipoyllysine-residue acetyltransferase] S-acetyldihydrolipoyllysine => Acetyl-CoA + Enzyme N6-(dihydrolipoyl)lysine. Acetyl-CoA + Enzyme N6-(dihydrolipoyl)lysine <=> CoA + [Dihydrolipoyllysine-residue acetyltransferase] S-acetyldihydrolipoyllysine (R02569, EC 2.3.1.12). Catalysed by pyruvate dehydrogenase E2 component (dihydrolipoyllysine-residue acetyltransferase): LMTR13_13850, LMTR13_19295.
  Alternative to steps 1-3: Pyruvate <=> Acetyl-CoA. Pyruvate + CoA + NAD+ <=> Acetyl-CoA + CO2 + NADH + H+ (R00209, EC 1.2.1.104). Catalysed by pyruvate dehydrogenase E1 component subunit alpha: LMTR13_19280; pyruvate dehydrogenase E1 component subunit beta: LMTR13_19285; pyruvate dehydrogenase E1 component: LMTR13_13845, LMTR13_29065; dihydrolipoyl dehydrogenase: LMTR13_08165, LMTR13_13855, LMTR13_19300, LMTR13_37635; pyruvate dehydrogenase E2 component (dihydrolipoyllysine-residue acetyltransferase): LMTR13_13850, LMTR13_19295. Alternatively: 2 Reduced ferredoxin + Acetyl-CoA + CO2 + 2 H+ <=> 2 Oxidized ferredoxin + Pyruvate + CoA (R01196, EC 1.2.7.11). Catalysed by 2-oxoglutarate/2-oxoacid ferredoxin oxidoreductase subunit alpha: LMTR13_06690; 2-oxoglutarate/2-oxoacid ferredoxin oxidoreductase subunit beta: LMTR13_06685.
Step 4: Enzyme N6-(dihydrolipoyl)lysine <=> Enzyme N6-(lipoyl)lysine. Reaction R07618 (LMTR13_08165, LMTR13_13855, LMTR13_19300, LMTR13_37635), as in step 6 of module M00009.
